JB_bin_3_pep (JianfengLiu1/Biohydrogen_GEMs_iMeta): Cofactor and Prosthetic Group Metabolism
Organism: an organism or community that the file does not name
7 reactions and 1 gene.
The model file names no subsystems; reactions are grouped by the subsystem or pathway that their identifiers have in BiGG, VMH, KEGG or MetaCyc, so a group may be only a fragment of its pathway.

- Nicotinate D-ribonucleoside + Phosphate <-> Nicotinate + Alpha-D-Ribose 1-phosphate + H+ in the cytosol. Nucleotide phosphatase, no gene assigned.
- Phosphate + N Ribosylnicotinamide <-> Nicotinamide + Alpha-D-Ribose 1-phosphate + H+ in the cytosol. Purine-nucleoside phosphorylase, no gene assigned.
- Hydrogen peroxide + Reduced thioredoxin -> 2 H2O + Oxidized thioredoxin in the cytosol. Hydrogen peroxide reductase (thioredoxin) (EC 1.11.1.15, 1.11.1.16), encoded by JB_bin_3_GM001983. MetaNetX MNXR104815.
- Beta-Alanine + ATP + (R)-Pantoate -> (R)-Pantothenate + AMP + Diphosphate in the cytosol. Pantothenate synthase, no gene assigned.
- ATP + (R)-Pantothenate -> D-4'-Phosphopantothenate + ADP in the cytosol. Pantothenate kinase, no gene assigned.
- ATP + L-Cysteine + 1-deoxy-D-xylulose 5-phosphate + L-Tyrosine -> 4-Hydroxy-benzyl alcohol + 4-Methyl-5-(2-phosphoethyl)-thiazole + L-Alanine + AMP + CO2 + H2O + Diphosphate in the cytosol. Thiazole phosphate synthesis, no gene assigned.
- ATP + Dephospho-CoA -> ADP + CoA in the cytosol. Dephospho-CoA kinase, no gene assigned.